One subsystem of Vibrio_cholerae_O395_SEED_model (yw595/SEED), a genome-scale metabolic model of Vibrio cholerae O395: 9 reactions and 7 genes.

- H2O + L-histidinol-phosphate -> Phosphate + H+ + L-Histidinol in the cytosol. L-Histidinol-phosphate phosphohydrolase (EC 3.1.3.15), encoded by peg.1467.
- NAD + L-Histidinol <-> NADH + H+ + L-Histidinal in the cytosol. L-Histidinol:NAD+ oxidoreductase (EC 1.1.1.23), encoded by peg.1465.
- H2O + NAD + L-Histidinal <-> NADH + 2 H+ + L-Histidine in the cytosol. L-Histidinal:NAD+ oxidoreductase (EC 1.1.1.23), encoded by peg.1465.
- 2-Oxoglutarate + L-histidinol-phosphate <-> L-Glutamate + imidazole acetol-phosphate in the cytosol. 5-Amino-2-oxopentanoate:2-oxoglutarate aminotransferase (EC 2.6.1.9), encoded by peg.1466.
- ATP + PRPP -> PPi + Phosphoribosyl-ATP in the cytosol. 1-(5-Phospho-D-ribosyl)-ATP:pyrophosphate phosphoribosyl-transferase (EC 2.4.2.17), encoded by peg.1464.
- H2O + Phosphoribosyl-ATP -> PPi + Phosphoribosyl-AMP in the cytosol. Phosphoribosyl-ATP pyrophosphohydrolase (EC 3.6.1.31), encoded by peg.1471.
- H2O + Phosphoribosyl-AMP <-> phosphoribosylformiminoaicar-phosphate in the cytosol. 1-(5-phospho-D-ribosyl)-AMP 1,6-hydrolase (EC 3.5.4.19), encoded by peg.1471.
- L-Glutamine + phosphoribulosylformimino-AICAR-phosphate -> L-Glutamate + H+ + D-erythro-imidazol-glycerol-phosphate + AICAR in the cytosol. Imidazole-glycerol-3-phosphate synthase (EC 2.4.2.-, 4.1.3.-, 4.3.2.10), encoded by peg.1468 and peg.1470.
- D-erythro-imidazol-glycerol-phosphate -> H2O + imidazole acetol-phosphate in the cytosol. D-erythro-1-(Imidazol-4-yl)glycerol 3-phosphate hydro-lyase (EC 4.2.1.19), encoded by peg.1467.

Subsystem: Histidine Biosynthesis